Metabolic pathways - Oryzias latipes (Japanese medaka) (part 12 of 14)
KEGG pathway ola01100
Organism: Oryzias latipes (Japanese medaka) (Eukaryotes > Animals > Fishes > other Teleostei)
Derived from the reference map by orthology, which does not show that the pathway is active here.

Further reactions:
  Glutathione <=> Cys-Gly. Glutathione + H2O <=> Cys-Gly + L-Glutamate (R00494, EC 3.4.19.13). Catalysed by gamma-glutamyltranspeptidase / glutathione hydrolase: ggt7 (100820717), 100820718, 101171819; gamma-glutamyltranspeptidase / glutathione hydrolase / leukotriene-C4 hydrolase: ggt1b (100820714), ggt1a (100820715), ggt5b (100820716), ggt5a (100820728), 101161114, 105357674.
  Cys-Gly <=> Glycine + L-Cysteine. Cys-Gly + H2O <=> L-Cysteine + Glycine (R00899, EC 3.4.11.1, 3.4.11.2). Catalysed by leucyl aminopeptidase: 101154783; aminopeptidase N: 101159739, 101163069, 101170261, anpeplb (101171894), 101173145; cytosol aminopeptidase: lap3 (101160217).
  Glutathione <=> (5-L-Glutamyl)-L-amino acid. Glutathione + L-Amino acid <=> Cys-Gly + (5-L-Glutamyl)-L-amino acid (R01262, EC 2.3.2.2). Catalysed by gamma-glutamyltranspeptidase / glutathione hydrolase: ggt7, 100820718, 101171819; gamma-glutamyltranspeptidase / glutathione hydrolase / leukotriene-C4 hydrolase: ggt1b, ggt1a, ggt5b, ggt5a, 101161114, 105357674.
  (5-L-Glutamyl)-L-amino acid <=> 5-Oxoproline. (5-L-Glutamyl)-L-amino acid <=> 5-Oxoproline + L-Amino acid (R03749, EC 4.3.2.9). Catalysed by gamma-glutamylcyclotransferase: ggcta, ggctb.
  Glutathione <=> R-S-Glutathione. RX + Glutathione <=> Halide + R-S-Glutathione (R03522, EC 2.5.1.18). Catalysed by glutathione S-transferase: 101157367, 101157858, mgst3b (101161354), mgst1.2 (101163699), 101167553, 101167806, 101168055, 101168100, 101168304, 101168556, 101169583, gstt2 (101170897), 101171103, 101171354, gstt1a (101173040), mgst3a (101173739), gsta.1 (101174370); glutathione S-transferase kappa 1: gstk1 (101171358); glutathione transferase: lancl1 (101159421).
  R-S-Glutathione <=> R-S-Cysteinylglycine. R-S-Glutathione + H2O <=> R-S-Cysteinylglycine + L-Glutamate (R03916, EC 2.3.2.2). Catalysed by gamma-glutamyltranspeptidase / glutathione hydrolase: ggt7, 100820718, 101171819; gamma-glutamyltranspeptidase / glutathione hydrolase / leukotriene-C4 hydrolase: ggt1b, ggt1a, ggt5b, ggt5a, 101161114, 105357674.
  R-S-Cysteinylglycine <=> S-Substituted L-cysteine. R-S-Cysteinylglycine + H2O <=> S-Substituted L-cysteine + Glycine (R04951, EC 3.4.11.1, 3.4.11.2). Catalysed by leucyl aminopeptidase: 101154783; aminopeptidase N: 101159739, 101163069, 101170261, anpeplb, 101173145; cytosol aminopeptidase: lap3.
  S-Substituted L-cysteine <=> S-Substituted N-acetyl-L-cysteine. Acetyl-CoA + S-Substituted L-cysteine <=> CoA + S-Substituted N-acetyl-L-cysteine (R04950, EC 2.3.1.80). Catalysed by N-acetyltransferase 8: nat8 (101159785), 101160033, 101160718, 101173140, 101173383, 101173914.
  Glutathione disulfide <=> Glutathione. 2 Glutathione + NADP+ <=> Glutathione disulfide + NADPH + H+ (R00115, EC 1.8.1.7). Catalysed by glutathione reductase (NADPH): gsr (101174600).
  Glutathione <=> 5-Oxoproline + Cys-Gly. Glutathione <=> Cys-Gly + 5-Oxoproline (R11861, EC 4.3.2.7). Catalysed by glutathione-specific gamma-glutamylcyclotransferase: chac2 (101167244), chac1 (101167586), 101169827.
  Glutathione disulfide <=> Glutathione. Hydrogen peroxide + 2 Glutathione <=> Glutathione disulfide + 2 H2O (R00274, EC 1.11.1.9). Catalysed by glutathione peroxidase: gpx9 (101161096), gpx7 (101164048), gpx8 (101165150), gpx2 (101170806), gpx1b (101172806), gpx3 (105354929).
  Glutathione disulfide <=> Glutathione. Insulin + 2 Glutathione <=> Reduced insulin + Glutathione disulfide (R02824, EC 1.8.4.2). Catalysed by protein-disulfide reductase (glutathione): txndc12 (101170372).
  Glutathione disulfide <=> Glutathione. Lipid hydroperoxide + 2 Glutathione <=> Lipid + Glutathione disulfide + 2 H2O (R03167, EC 1.11.1.12). Catalysed by phospholipid-hydroperoxide glutathione peroxidase: gpx4a (101160642), 101160762, 111946273.
  Glutathione disulfide <=> Glutathione. Protein dithiol + Glutathione disulfide <=> Protein disulfide + 2 Glutathione (R03915, EC 1.8.4.2). Catalysed by protein-disulfide reductase (glutathione): txndc12.
  Glutathione disulfide <=> Glutathione. 2 Glutathione + ROOH <=> Glutathione disulfide + H2O + ROH (R12578, EC 1.11.1.27). Catalysed by peroxiredoxin 6: 101173412, prdx6.
  Lc4Cer <=> 3'-isoLM1. CMP-N-acetylneuraminate + Lc4Cer <=> CMP + 3'-isoLM1 (R06153, EC 2.4.3.6). Catalysed by N-acetyllactosaminide alpha-2,3-sialyltransferase (sialyltransferase 6): st3gal3b (100049527); beta-galactoside alpha-2,3-sialyltransferase (sialyltransferase 4C): st3gal4 (101157876), 101171268, 101171510, 101171762.
  Paragloboside <=> nLc5Cer. UDP-N-acetyl-D-glucosamine + Paragloboside <=> UDP + nLc5Cer (R05975, EC 2.4.1.149). Catalysed by N-acetyllactosaminide beta-1,3-N-acetylglucosaminyltransferase: 101159027, 101159277, 101162771, b3gnt2b (101168731), 101173680; beta-1,3-N-acetylglucosaminyltransferase 3: 101163432, 101173163, 101173646, 101175309.
  nLc5Cer <=> nLc6Cer. UDP-D-galactose + nLc5Cer <=> UDP + nLc6Cer (R06033, EC 2.4.1.-). Catalysed by beta-1,4-galactosyltransferase 1: b4galt1l; beta-1,4-galactosyltransferase 3: b4galt3, si:dkey-199f5.8; beta-1,4-galactosyltransferase 4: b4galt4.
  IV2Fuc-nLc4Cer <=> III3,IV2Fuc-nLc4Cer. GDP-L-fucose + IV2Fuc-nLc4Cer <=> GDP + III3,IV2Fuc-nLc4Cer (R06095, EC 2.4.1.152, 2.4.1.-). Catalysed by 4-galactosyl-N-acetylglucosaminide 3-alpha-L-fucosyltransferase: fut9a (100302422), fut9b (100302423), fut9c (100302424); galactoside alpha-1,3-fucosyltransferase 4: fut4 (100049384).
  Paragloboside <=> III3Fuc-nLc4Cer. GDP-L-fucose + Paragloboside <=> GDP + III3Fuc-nLc4Cer (R06025, EC 2.4.1.152, 2.4.1.-). Catalysed by 4-galactosyl-N-acetylglucosaminide 3-alpha-L-fucosyltransferase: fut9a, fut9b, fut9c; galactoside alpha-1,3-fucosyltransferase 4: fut4.
  L-Fucose <=> L-Fucono-1,5-lactone. L-Fucose + NAD+ <=> L-Fucono-1,5-lactone + NADH + H+ (R08926, EC 1.1.1.122). Catalysed by D-threo-aldose 1-dehydrogenase: hsd17b14.
  Dolichyl diphosphate <=> Dolichyl phosphate. Dolichyl diphosphate + H2O <=> Dolichyl phosphate + Orthophosphate (R01004, EC 3.6.1.43). Catalysed by dolichyldiphosphatase: dolpp1 (101164908).
  Peptide <=> L-Proline. Peptide + H2O <=> L-Proline + Peptide (R00135, EC 3.4.11.5). Catalysed by cytosol aminopeptidase: lap3.
  Pyridoxal <=> Pyridoxal phosphate. Pyridoxal phosphate + H2O <=> Pyridoxal + Orthophosphate (R00173, EC 3.1.3.74). Catalysed by pyridoxal phosphatase: pdxp; pyridoxal phosphate phosphatase PHOSPHO2: phospho2.
  P1,P3-Bis(5'-adenosyl) triphosphate <=> ADP. P1,P3-Bis(5'-adenosyl) triphosphate + H2O <=> ADP + AMP (R00187, EC 3.6.1.29). Catalysed by ectonucleotide pyrophosphatase/phosphodiesterase family member 4: enpp4 (101168684).
  4-Hydroxy-2-oxoglutarate <=> Glyoxylate. 4-Hydroxy-2-oxoglutarate <=> Pyruvate + Glyoxylate (R00470, EC 4.1.3.16). Catalysed by 4-hydroxy-2-oxoglutarate aldolase: hoga1.
  L-Asparagine <=> L-Aspartate. L-Asparagine + H2O <=> L-Aspartate + Ammonia (R00485, EC 3.5.1.1). Catalysed by L-asparaginase / beta-aspartyl-peptidase: si:dkey-103j14.5 (101156114), asrgl1 (101169840).
  L-Asparagine <=> L-Aspartate. ATP + L-Aspartate + L-Glutamine + H2O <=> AMP + Diphosphate + L-Asparagine + L-Glutamate (R00578, EC 6.3.5.4). Catalysed by asparagine synthase (glutamine-hydrolysing): asns (101158956).
  ITP <=> IDP. ITP + H2O <=> IDP + Orthophosphate (R00719, EC 3.6.1.5). Catalysed by apyrase: entpd1.
  IDP <=> IMP. IDP + H2O <=> IMP + Orthophosphate (R00961, EC 3.6.1.5, 3.6.1.6, 3.6.1.64). Catalysed by apyrase: entpd1; ectonucleoside triphosphate diphosphohydrolase 5/6: entpd5b, entpd5a, entpd6; soluble calcium-activated nucleotidase 1: cant1a, cant1b; ectonucleoside triphosphate diphosphohydrolase 4: entpd4; U8 snoRNA-decapping enzyme: 101171079.
  ITP <=> IMP. ITP + H2O <=> IMP + Diphosphate (R00720, EC 3.6.1.66). Catalysed by XTP/dITP diphosphohydrolase: itpa.
  ITP <=> IDP. ATP + IDP <=> ADP + ITP (R00722, EC 2.7.4.6). Catalysed by nucleoside-diphosphate kinase: nme3, 101158485, 101161287, nme7, nme6, nme4; adenylate/nucleoside-diphosphate kinase: ak9.
  Ethanol <=> Acetaldehyde. Ethanol + NADP+ <=> Acetaldehyde + NADPH + H+ (R00746, EC 1.1.1.2). Catalysed by alcohol dehydrogenase (NADP+): akr1a1b, akr1a1a.
  Ethanol <=> Acetaldehyde. Ethanol + NAD+ <=> Acetaldehyde + NADH + H+ (R00754, EC 1.1.1.1). Catalysed by S-(hydroxymethyl)glutathione dehydrogenase / alcohol dehydrogenase: adh5, 101172385, 101172875.
  D-Sorbitol <=> D-Fructose. D-Sorbitol + NAD+ <=> D-Fructose + NADH + H+ (R00875, EC 1.1.1.14). Catalysed by L-iditol 2-dehydrogenase: sord.
  P1,P4-Bis(5'-uridyl) tetraphosphate <=> UTP. P1,P4-Bis(5'-uridyl) tetraphosphate + H2O <=> UTP + UMP (R00969, EC 3.6.1.17). Catalysed by bis(5'-nucleosidyl)-tetraphosphatase: nudt2.
  Dolichyl phosphate D-mannose <=> GDP-mannose + Dolichyl phosphate. GDP-mannose + Dolichyl phosphate <=> GDP + Dolichyl phosphate D-mannose (R01009, EC 2.4.1.83). Catalysed by dolichol-phosphate mannosyltransferase: dpm1 (101172812); dolichol phosphate-mannose biosynthesis regulatory protein: dpm2; dolichol-phosphate mannosyltransferase subunit 3: dpm3 (101155283).
  D-Ribose <=> D-Ribose 5-phosphate. ATP + D-Ribose <=> ADP + D-Ribose 5-phosphate (R01051, EC 2.7.1.15). Catalysed by ribokinase: rbks (101162801).
  ADP-ribose <=> D-Ribose 5-phosphate. ADP-ribose + H2O <=> AMP + D-Ribose 5-phosphate (R01054, EC 3.6.1.13, 3.6.1.53). Catalysed by manganese-dependent ADP-ribose/CDP-alcohol diphosphatase: 105356600, adprm (111946384); ADP-ribose diphosphatase / 8-oxo-dGDP phosphatase / ADP-D-ribose pyrophosphorylase: nudt5 (101161229); ADP-ribose diphosphatase: nudt9 (101159994).
  Histamine <=> L-Histidine. L-Histidine <=> Histamine + CO2 (R01167, EC 4.1.1.22). Catalysed by histidine decarboxylase: hdc (101172886).
  P1,P4-Bis(5'-guanosyl) tetraphosphate <=> GTP. P1,P4-Bis(5'-guanosyl) tetraphosphate + H2O <=> GTP + GMP (R01232, EC 3.6.1.17). Catalysed by bis(5'-nucleosidyl)-tetraphosphatase: nudt2.
  2-Oxosuccinamate <=> Oxaloacetate. 2-Oxosuccinamate + H2O <=> Oxaloacetate + Ammonia (R00348, EC 3.5.1.3). Catalysed by omega-amidase: nit2.
  Acyl-[acyl-carrier protein] <=> trans-2,3-Dehydroacyl-[acyl-carrier protein]. Acyl-[acyl-carrier protein] + NADP+ <=> trans-2,3-Dehydroacyl-[acyl-carrier protein] + NADPH + H+ (R01404, EC 1.3.1.-). Catalysed by fatty acid synthase, animal type: fasn; mitochondrial enoyl-[acyl-carrier protein] reductase / trans-2-enoyl-CoA reductase: mecr.
  D-Xylose <=> D-Xylonolactone. D-Xylose + NADP+ <=> D-Xylonolactone + NADPH + H+ (R01430, EC 1.1.1.179). Catalysed by dihydrodiol dehydrogenase / D-xylose 1-dehydrogenase (NADP): 101161387, 101170260.
  D-Xylose <=> Xylitol. Xylitol + NADP+ <=> D-Xylose + NADPH + H+ (R01431, EC 1.1.1.21). Catalysed by aldehyde reductase: 101167259.
  Cob(I)alamin <=> Cobamide coenzyme. ATP + Cob(I)alamin <=> Triphosphate + Cobamide coenzyme (R01492, EC 2.5.1.17). Catalysed by cob(I)alamin adenosyltransferase: mmab.
  Deoxycytidine <=> dCMP. dCMP + H2O <=> Deoxycytidine + Orthophosphate (R01664, EC 3.1.3.5, 3.1.3.89). Catalysed by 5'-nucleotidase: 101156450, 101160882, nt5c2b, nt5c1bb, nt5c1aa, nt5c2l1; 5'-deoxynucleotidase: hddc2; 5'-nucleotidase: 101168262, 101174549.
  Deoxycytidine <=> dCMP. ATP + Deoxycytidine <=> ADP + dCMP (R01666, EC 2.7.1.74). Catalysed by deoxycitidine/deoxyadenosine/deoxyguanosine kinase: zgc:110540, dck.
  Pyridoxal <=> 4-Pyridoxate. Pyridoxal + Oxygen + H2O <=> 4-Pyridoxate + Hydrogen peroxide (R01709, EC 1.2.3.1). Catalysed by aldehyde oxidase: aox6.
  Pyridoxal <=> Pyridoxamine. Pyridoxamine + H2O + Oxygen <=> Pyridoxal + Ammonia + Hydrogen peroxide (R01710, EC 1.4.3.5). Catalysed by pyridoxamine 5'-phosphate oxidase: pnpo.
  Pyridoxal <=> Pyridoxine. Pyridoxine + Oxygen <=> Pyridoxal + Hydrogen peroxide (R01711, EC 1.4.3.5). Catalysed by pyridoxamine 5'-phosphate oxidase: pnpo.
  (R)-S-Lactoylglutathione <=> (R)-Lactate. (R)-S-Lactoylglutathione + H2O <=> Glutathione + (R)-Lactate (R01736, EC 3.1.2.6). Catalysed by hydroxyacylglutathione hydrolase: 101161407.
  D-Sorbitol <=> alpha-D-Glucose. D-Sorbitol + NADP+ <=> alpha-D-Glucose + NADPH + H+ (R01787, EC 1.1.1.21). Catalysed by aldehyde reductase: 101167259.
  Sedoheptulose <=> Sedoheptulose 7-phosphate. ATP + Sedoheptulose <=> ADP + Sedoheptulose 7-phosphate (R01844, EC 2.7.1.14). Catalysed by sedoheptulokinase: shpk (101168143).
  D-Glucosamine <=> D-Glucosamine 6-phosphate. ATP + D-Glucosamine <=> ADP + D-Glucosamine 6-phosphate (R01961, EC 2.7.1.1). Catalysed by hexokinase: 101156878, 101157032, 101164634, 101165960, hk2.
  Histamine <=> Imidazole-4-acetaldehyde. Histamine + Oxygen + H2O <=> Imidazole-4-acetaldehyde + Ammonia + Hydrogen peroxide (R02150, EC 1.4.3.22). Catalysed by diamine oxidase: aoc1.
  Imidazole-4-acetaldehyde <=> Imidazole-4-acetate. Imidazole-4-acetaldehyde + NAD+ + H2O <=> Imidazole-4-acetate + NADH + H+ (R04065, EC 1.2.1.3). Catalysed by aldehyde dehydrogenase (NAD+): aldh3a2b, 101160930, aldh16a1, aldh2; aldehyde dehydrogenase family 9 member A1: aldh9a1a.1, aldh9a1b; aldehyde dehydrogenase family 7 member A1: aldh7a1.
  Histamine <=> N-Methylhistamine. S-Adenosyl-L-methionine + Histamine <=> S-Adenosyl-L-homocysteine + N-Methylhistamine (R02155, EC 2.1.1.8). Catalysed by histamine N-methyltransferase: 101158841, 101174335.
  N-Methylhistamine <=> Methylimidazole acetaldehyde. N-Methylhistamine + H2O + Oxygen <=> Methylimidazole acetaldehyde + Ammonia + Hydrogen peroxide (R04674, EC 1.4.3.22, 1.4.3.4). Catalysed by monoamine oxidase: maoa, si:ch211-127i16.2; diamine oxidase: aoc1.
  Methylimidazole acetaldehyde <=> Methylimidazoleacetic acid. Methylimidazole acetaldehyde + NAD+ + H2O <=> Methylimidazoleacetic acid + NADH + H+ (R04996, EC 1.2.1.5). Catalysed by aldehyde dehydrogenase (NAD(P)+): aldh3b4, aldh3b1.
  5alpha-Pregnane-3,20-dione <=> Progesterone. 5alpha-Pregnane-3,20-dione + NADP+ <=> Progesterone + NADPH + H+ (R02208, EC 1.3.1.22). Catalysed by 3-oxo-5-alpha-steroid 4-dehydrogenase 1: srd5a1; 3-oxo-5-alpha-steroid 4-dehydrogenase 2: srd5a2b, 101156869; 3-oxo-5-alpha-steroid 4-dehydrogenase 3 / polyprenol reductase: srd5a3.
  Prostaglandin H2 <=> Prostaglandin G2. Prostaglandin H2 + Acceptor + H2O <=> Prostaglandin G2 + Reduced acceptor (R00073, EC 1.14.99.1). Catalysed by prostaglandin-endoperoxide synthase 1: 101161174, ptgs1 (101173634); prostaglandin-endoperoxide synthase 2: ptgs2b (100359365).
  Prostaglandin G2 <=> Arachidonate. Arachidonate + 2 Oxygen <=> Prostaglandin G2 (R01590, EC 1.14.99.1). Catalysed by prostaglandin-endoperoxide synthase 1: 101161174, ptgs1; prostaglandin-endoperoxide synthase 2: ptgs2b.
  Arachidonate <=> Phosphatidylcholine. Phosphatidylcholine + H2O <=> 1-Acyl-sn-glycero-3-phosphocholine + Arachidonate (R01317, EC 3.1.1.4). Catalysed by secretory phospholipase A2: pla2g1b, pla2g12a, pla2g12b, proca1, pla2g10, 101173712, 101175621, pla2g3; phospholipase B1, membrane-associated: plb1, 105357244; cytosolic phospholipase A2: pla2g4c, pla2g4ab; calcium-independent phospholipase A2: pla2g6; HRAS-like suppressor 3: 101157546, plaat1l, 101169090, 101173355.
  Arachidonate <=> 12(S)-HPETE. Arachidonate + Oxygen <=> 12(S)-HPETE (R01596, EC 1.13.11.31). Catalysed by arachidonate 12-lipoxygenase: alox12 (101174953).
  12(S)-HPETE <=> Hepoxilin A3 (R07039, EC 5.4.4.7). Catalysed by hydroperoxy icosatetraenoate dehydratase/isomerase: 101165367, 101168429.
  12(S)-HPETE <=> Hepoxilin B3 (R07040, EC 5.4.4.7). Catalysed by hydroperoxy icosatetraenoate dehydratase/isomerase: 101165367, 101168429.
  Arachidonate <=> 14,15-EET. Arachidonate + Oxygen + NADPH + H+ <=> 14,15-EET + NADP+ + H2O (R07048, EC 1.14.14.1). Catalysed by cytochrome P450 family 2 subfamily J: cyp2p3 (100302452), 105353996.
  14,15-EET <=> 14,15-DHET. 14,15-EET + H2O <=> 14,15-DHET (R07108, EC 3.3.2.10). Catalysed by soluble epoxide hydrolase / lipid-phosphate phosphatase: ephx2.
  Arachidonate <=> 11,12-EET. Arachidonate + Oxygen + NADPH + H+ <=> 11,12-EET + NADP+ + H2O (R07050, EC 1.14.14.1). Catalysed by cytochrome P450 family 2 subfamily J: cyp2p3, 105353996.
  11,12-EET <=> 11,12-DHET. 11,12-EET + H2O <=> 11,12-DHET (R07109, EC 3.3.2.10). Catalysed by soluble epoxide hydrolase / lipid-phosphate phosphatase: ephx2.
  Arachidonate <=> 8,9-EET. Arachidonate + Oxygen + NADPH + H+ <=> 8,9-EET + NADP+ + H2O (R07051, EC 1.14.14.1). Catalysed by cytochrome P450 family 2 subfamily J: cyp2p3, 105353996.
  8,9-EET <=> 8,9-DHET. 8,9-EET + H2O <=> 8,9-DHET (R07110, EC 3.3.2.10). Catalysed by soluble epoxide hydrolase / lipid-phosphate phosphatase: ephx2.
  Arachidonate <=> 5,6-EET. Arachidonate + Oxygen + NADPH + H+ <=> 5,6-EET + NADP+ + H2O (R07052, EC 1.14.14.1). Catalysed by cytochrome P450 family 2 subfamily J: cyp2p3, 105353996.
  5,6-EET <=> 5,6-DHET. 5,6-EET + H2O <=> 5,6-DHET (R07111, EC 3.3.2.10). Catalysed by soluble epoxide hydrolase / lipid-phosphate phosphatase: ephx2.
  Arachidonate <=> 8(S)-HPETE. Arachidonate + Oxygen <=> 8(S)-HPETE (R07053, EC 1.13.11.-). Catalysed by arachidonate 15-lipoxygenase (second type) / 8-lipoxygenase (S-type): 101159319, 101161284, 101162054, 101162978, zgc:152891 (101163757), 101165239, 101165945, 101172589, 101174158, 110014609, 111947934.
  Prostaglandin H2 <=> Prostaglandin I2 (R02267, EC 5.3.99.4). Catalysed by prostacyclin synthase: ptgis (101170919).
  Prostaglandin D2 <=> Prostaglandin H2. Prostaglandin H2 <=> Prostaglandin D2 (R02266, EC 5.3.99.2). Catalysed by prostaglandin-H2 D-isomerase: 101165663, ptgdsb.1 (101166755).
  Thromboxane A2 <=> Prostaglandin H2. Prostaglandin H2 <=> Thromboxane A2 (R02268, EC 5.3.99.5). Catalysed by thromboxane-A synthase: tbxas1 (101158441).
  Nicotinamide-beta-riboside <=> Nicotinamide. Nicotinamide-beta-riboside + Orthophosphate <=> Nicotinamide + alpha-D-Ribose 1-phosphate (R02294, EC 2.4.2.1). Catalysed by purine-nucleoside phosphorylase: pnp5a, pnp5b, pnp6, pnp4b.
  Nicotinamide-beta-riboside <=> Nicotinamide D-ribonucleotide. Nicotinamide D-ribonucleotide + H2O <=> Nicotinamide-beta-riboside + Orthophosphate (R02323, EC 3.1.3.5). Catalysed by 5'-nucleotidase: 101156450, 101160882, nt5c2b, nt5c1bb, nt5c1aa, nt5c2l1; 5'-nucleotidase: 101168262, 101174549.
  Nicotinamide D-ribonucleotide <=> NAD+. NAD+ + H2O <=> AMP + Nicotinamide D-ribonucleotide (R00103, EC 3.6.1.22, 3.6.1.9). Catalysed by ectonucleotide pyrophosphatase/phosphodiesterase family member 1/3: enpp1, 101171013; NAD+ diphosphatase: nudt13, nudt12.
  Nicotinamide D-ribonucleotide <=> NAD+. ATP + Nicotinamide D-ribonucleotide <=> Diphosphate + NAD+ (R00137, EC 2.7.7.1, 2.7.7.18). Catalysed by nicotinamide mononucleotide adenylyltransferase: nmnat2, nmnat3, nmnat1.
  Nicotinamide D-ribonucleotide <=> Nicotinamide. Nicotinamide D-ribonucleotide + Diphosphate <=> Nicotinamide + 5-Phospho-alpha-D-ribose 1-diphosphate (R01271, EC 2.4.2.12). Catalysed by nicotinamide phosphoribosyltransferase: nampt2 (101156645), nampt1 (101167087).
  Nicotinamide-beta-riboside <=> Nicotinamide D-ribonucleotide. ATP + Nicotinamide-beta-riboside <=> ADP + Nicotinamide D-ribonucleotide (R02324, EC 2.7.1.22). Catalysed by nicotinamide/nicotinate riboside kinase: nmrk1, nmrk2, mibp, mibp2.
  Bilirubin <=> Bilirubin beta-diglucuronide. 2 UDP-glucuronate + Bilirubin <=> 2 UDP + Bilirubin beta-diglucuronide (R02389, EC 2.4.1.17). Catalysed by glucuronosyltransferase: 100125517, 100125518, ugt5g1, 101160151, 101165182, 101168388, 101170116, 101172907, 101173361, 101175367, 110013324.
  Bilirubin <=> Biliverdin. Bilirubin + NAD+ <=> Biliverdin + NADH + H+ (R02391, EC 1.3.1.24). Catalysed by biliverdin reductase: blvra (101175193); biliverdin reductase / flavin reductase: blvrb (101163919).
  Bilirubin <=> Biliverdin. Bilirubin + NADP+ <=> Biliverdin + NADPH + H+ (R02393, EC 1.3.1.24). Catalysed by biliverdin reductase: blvra; biliverdin reductase / flavin reductase: blvrb.
  Cysteamine <=> Hypotaurine. Cysteamine + Oxygen <=> Hypotaurine (R02467, EC 1.13.11.19). Catalysed by cysteamine dioxygenase: adoa (101157575), adob (110016496).
  Deoxycytidine <=> Deoxyuridine. Deoxycytidine + H2O <=> Deoxyuridine + Ammonia (R02485, EC 3.5.4.5). Catalysed by cytidine deaminase: cda.
  Deoxyuridine <=> dUMP. ATP + Deoxyuridine <=> ADP + dUMP (R02099, EC 2.7.1.21). Catalysed by thymidine kinase: tk1, tk2.
  Deoxyuridine <=> dUMP. dUMP + H2O <=> Deoxyuridine + Orthophosphate (R02102, EC 3.1.3.5, 3.1.3.89). Catalysed by 5'-nucleotidase: 101156450, 101160882, nt5c2b, nt5c1bb, nt5c1aa, nt5c2l1; 5'-deoxynucleotidase: hddc2; 5'-nucleotidase: 101168262, 101174549.
  Deoxyuridine <=> Uracil. Deoxyuridine + Orthophosphate <=> Uracil + 2-Deoxy-D-ribose 1-phosphate (R02484, EC 2.4.2.3, 2.4.2.4, 2.4.2.1). Catalysed by uridine phosphorylase: upp1, upp2; thymidine phosphorylase: tymp; purine-nucleoside phosphorylase: pnp5a, pnp5b, pnp6, pnp4b.
  (R)-Lactaldehyde <=> Methylglyoxal. (R)-Lactaldehyde + NAD+ <=> Methylglyoxal + NADH + H+ (R02527, EC 1.1.1.79). Catalysed by glyoxylate/hydroxypyruvate reductase: grhpra, grhprb.
  (R)-S-Lactoylglutathione <=> Methylglyoxal. (R)-S-Lactoylglutathione <=> Glutathione + Methylglyoxal (R02530, EC 4.4.1.5). Catalysed by lactoylglutathione lyase: glo1 (101172148).
  Prostaglandin F2alpha <=> Prostaglandin E2. Prostaglandin F2alpha + NADP+ <=> Prostaglandin E2 + NADPH + H+ (R02581, EC 1.1.1.184, 1.1.1.189). Catalysed by carbonyl reductase 1: cbr1.
  Prostaglandin E2 <=> Prostaglandin H2. Prostaglandin H2 <=> Prostaglandin E2 (R02265, EC 5.3.99.3). Catalysed by microsomal prostaglandin-E synthase 2: ptgesl (101163397); microsomal prostaglandin-E synthase 1: ptges (101162769); cytosolic prostaglandin-E synthase: ptges3b (101156737), ptges3a (101161606).
  N-Trimethyl-2-aminoethylphosphonate <=> CMP-N-trimethyl-2-aminoethylphosphonate. CTP + N-Trimethyl-2-aminoethylphosphonate <=> Diphosphate + CMP-N-trimethyl-2-aminoethylphosphonate (R02590, EC 2.7.7.15). Catalysed by choline-phosphate cytidylyltransferase: pcyt1aa, pcyt1bb, pcyt1ba.
  CMP-N-trimethyl-2-aminoethylphosphonate <=> Diacylglyceryl-N-trimethyl-2-aminoethylphosphonate. CMP-N-trimethyl-2-aminoethylphosphonate + 1,2-Diacyl-sn-glycerol <=> CMP + Diacylglyceryl-N-trimethyl-2-aminoethylphosphonate (R04922, EC 2.7.8.2). Catalysed by diacylglycerol cholinephosphotransferase: chpt1.
  beta-D-Fructose 2,6-bisphosphate <=> beta-D-Fructose 6-phosphate. beta-D-Fructose 2,6-bisphosphate + H2O <=> beta-D-Fructose 6-phosphate + Orthophosphate (R02731, EC 3.1.3.46). Catalysed by 6-phosphofructo-2-kinase / fructose-2,6-biphosphatase 3: pfkfb3 (101173108); fructose-2,6-bisphosphatase: 101174663, tigarb (101175449).
  beta-D-Fructose 6-phosphate <=> alpha-D-Glucose 6-phosphate. alpha-D-Glucose 6-phosphate <=> beta-D-Fructose 6-phosphate (R02740, EC 5.3.1.9). Catalysed by glucose-6-phosphate isomerase: gpib, gpia.
  2-Deoxy-D-ribose 1-phosphate <=> 2-Deoxy-D-ribose 5-phosphate (R02749, EC 5.4.2.7). Catalysed by phosphoglucomutase / phosphopentomutase: pgm2.
  2-Deoxy-D-ribose 5-phosphate <=> D-Glyceraldehyde 3-phosphate. 2-Deoxy-D-ribose 5-phosphate <=> D-Glyceraldehyde 3-phosphate + Acetaldehyde (R01066, EC 4.1.2.4). Catalysed by deoxyribose-phosphate aldolase: dera (101175448).
  2-Deoxy-D-ribose 5-phosphate <=> Deoxyribose. 2-Deoxy-D-ribose 5-phosphate + ADP <=> Deoxyribose + ATP (R02750, EC 2.7.1.15). Catalysed by ribokinase: rbks.
  3-Oxoacyl-[acyl-carrier protein] <=> (3R)-3-Hydroxyacyl-[acyl-carrier protein]. (3R)-3-Hydroxyacyl-[acyl-carrier protein] + NADP+ <=> 3-Oxoacyl-[acyl-carrier protein] + NADPH + H+ (R02767, EC 1.1.1.-). Catalysed by carbonyl reductase 4 / 3-oxoacyl-[acyl-carrier protein] reductase beta subunit: cbr4.
  (3R)-3-Hydroxyacyl-[acyl-carrier protein] <=> trans-2,3-Dehydroacyl-[acyl-carrier protein]. (3R)-3-Hydroxyacyl-[acyl-carrier protein] <=> trans-2,3-Dehydroacyl-[acyl-carrier protein] + H2O (R10208, EC 4.2.1.-). Catalysed by 3-hydroxyacyl-thioester dehydratase, animal type: 101155024.
  P1,P4-Bis(5'-xanthosyl) tetraphosphate <=> XTP. P1,P4-Bis(5'-xanthosyl) tetraphosphate + H2O <=> XTP + Xanthosine 5'-phosphate (R02805, EC 3.6.1.17). Catalysed by bis(5'-nucleosidyl)-tetraphosphatase: nudt2.
  XTP <=> Xanthosine 5'-phosphate. XTP + H2O <=> Xanthosine 5'-phosphate + Diphosphate (R02720, EC 3.6.1.66). Catalysed by XTP/dITP diphosphohydrolase: itpa.
  21-Deoxycortisol <=> Cortisol. 21-Deoxycortisol + [Reduced NADPH---hemoprotein reductase] + Oxygen <=> Cortisol + [Oxidized NADPH---hemoprotein reductase] + H2O (R02838, EC 1.14.14.16). Catalysed by steroid 21-monooxygenase: cyp21a2.
  5-Hydroxyindoleacetaldehyde <=> Serotonin. Serotonin + H2O + Oxygen <=> 5-Hydroxyindoleacetaldehyde + Ammonia + Hydrogen peroxide (R02908, EC 1.4.3.4). Catalysed by monoamine oxidase: maoa, si:ch211-127i16.2.
  Leukotriene B4 <=> Leukotriene A4. Leukotriene A4 + H2O <=> Leukotriene B4 (R03057, EC 3.3.2.6). Catalysed by leukotriene-A4 hydrolase: lta4h (101172215).
  Leukotriene A4 <=> 5(S)-HPETE. 5(S)-HPETE <=> Leukotriene A4 + H2O (R03058, EC 1.13.11.34). Catalysed by arachidonate 5-lipoxygenase: alox5a (101160835), 101165738.
  5(S)-HPETE <=> Arachidonate. Arachidonate + Oxygen <=> 5(S)-HPETE (R01595, EC 1.13.11.34). Catalysed by arachidonate 5-lipoxygenase: alox5a, 101165738.
  5(S)-HPETE <=> 5(S)-HETE. 2 Glutathione + 5(S)-HPETE <=> Glutathione disulfide + 5(S)-HETE + H2O (R07034, EC 1.11.1.12). Catalysed by phospholipid-hydroperoxide glutathione peroxidase: gpx4a, 101160762, 111946273.
  Leukotriene C4 <=> Leukotriene A4. Leukotriene A4 + Glutathione <=> Leukotriene C4 (R03059, EC 4.4.1.20). Catalysed by leukotriene-C4 synthase: ltc4s (101165938).
  3-Mercaptolactate <=> Mercaptopyruvate. 3-Mercaptolactate + NAD+ <=> Mercaptopyruvate + NADH + H+ (R03104, EC 1.1.1.27). Catalysed by L-lactate dehydrogenase: ldhbb, ldha, ldhba.
  N-Formyl-L-aspartate <=> L-Aspartate. N-Formyl-L-aspartate + H2O <=> Formate + L-Aspartate (R00526, EC 3.5.1.15). Catalysed by aspartoacylase: aspa.
  4-Trimethylammoniobutanal <=> 4-Trimethylammoniobutanoate. 4-Trimethylammoniobutanal + NAD+ + H2O <=> 4-Trimethylammoniobutanoate + NADH + H+ (R03283, EC 1.2.1.3, 1.2.1.47). Catalysed by aldehyde dehydrogenase (NAD+): aldh3a2b, 101160930, aldh16a1, aldh2; aldehyde dehydrogenase family 9 member A1: aldh9a1a.1, aldh9a1b; aldehyde dehydrogenase family 7 member A1: aldh7a1.
  4-Trimethylammoniobutanoate <=> Carnitine. 4-Trimethylammoniobutanoate + 2-Oxoglutarate + Oxygen <=> Carnitine + Succinate + CO2 (R02397, EC 1.14.11.1). Catalysed by gamma-butyrobetaine dioxygenase: bbox1 (101162990).
  Pseudouridine <=> Pseudouridine 5'-phosphate. ATP + Pseudouridine <=> ADP + Pseudouridine 5'-phosphate (R03315, EC 2.7.1.83). Catalysed by pseudouridylate synthase / pseudouridine kinase: zgc:136858.
  D-myo-Inositol 1,3-bisphosphate <=> Inositol 1-phosphate. D-myo-Inositol 1,3-bisphosphate + H2O <=> Inositol 1-phosphate + Orthophosphate (R03330, EC 3.1.3.64). Catalysed by myotubularin: mtm1.
  Protein lysine <=> Procollagen 5-hydroxy-L-lysine. Protein lysine + 2-Oxoglutarate + Oxygen <=> Procollagen 5-hydroxy-L-lysine + Succinate + CO2 (R03376, EC 1.14.11.4). Catalysed by procollagen-lysine,2-oxoglutarate 5-dioxygenase 1: plod1a (101160794); procollagen-lysine,2-oxoglutarate 5-dioxygenase 2: plod2 (101171207); lysyl hydroxylase/galactosyltransferase/glucosyltransferase: plod3 (101154842).
  Procollagen 5-hydroxy-L-lysine <=> 5-(D-Galactosyloxy)-L-lysine-procollagen. UDP-alpha-D-galactose + Procollagen 5-hydroxy-L-lysine <=> UDP + 5-(D-Galactosyloxy)-L-lysine-procollagen (R03380, EC 2.4.1.50). Catalysed by collagen beta-1,O-galactosyltransferase: cercam (101156942), colgalt1a (101160659), colgalt2b (101161789), colgalt1 (101162193); lysyl hydroxylase/galactosyltransferase/glucosyltransferase: plod3.
